MetaCyc:gluconeogenesis I in an organism or community that the file does not name
Subsystem of Model Exported from COBRA Toolbox (emilpaulitz/PCM), a genome-scale metabolic model of an organism or community that the file does not name. It holds 29 reactions and 14 genes.

- H2O, water + Adenosine 5-triphosphate + Pyruvate + 0.447034 prot_standard => Adenosine 5-monophosphate + Orthophosphate + Phosphoenolpyruvate + 2 H+, proton in the chloroplast. ATP:pyruvate,water phosphotransferase (EC 2.7.9.2), no gene assigned. Evidence and GPR from Uniprot or BRENDA
- H2O, water + Phosphoenolpyruvate + 0.349452 prot_G00001 => 2-Phosphoglycerate in the chloroplast. 2-phospho-D-glycerate hydro-lyase (phosphoenolpyruvate-forming) (reversible) (EC 4.2.1.11), encoded by ATTanz_1_1G65910.
- 2-Phosphoglycerate + 0.0517645 prot_G00001 => H2O, water + Phosphoenolpyruvate in the chloroplast. 2-phospho-D-glycerate hydro-lyase (phosphoenolpyruvate-forming) (EC 4.2.1.11), encoded by ATTanz_1_1G65910.
- H2O, water + Fructose 1,6-bisphosphate + 4.18033 prot_G00841 => Orthophosphate + 2 H+, proton + D-Fructose 6-phosphate in the chloroplast. D-Fructose-1,6-bisphosphate 1-phosphohydrolase (EC 3.1.3.11), encoded by ATTanz_1_3G49720.
- Nicotinamide adenine dinucleotide - reduced + Oxaloacetate + H+, proton + 0.0021426 prot_G00735 => Malate + Nicotinamide adenine dinucleotide in the chloroplast. (S)-malate:NAD+ oxidoreductase (reversible) (EC 1.1.1.37), encoded by ATTanz_1_3G43450.
- Malate + Nicotinamide adenine dinucleotide + 0.447034 prot_standard => Nicotinamide adenine dinucleotide - reduced + Pyruvate + CO2, carbon dioxide in the chloroplast. (S)-malate:NAD+ oxidoreductase (decarboxylating) (EC 1.1.1.38, 1.1.1.39), no gene assigned. Imported from aragem model, gpr from Uniprot
- Malate + Nicotinamide adenine dinucleotide + 0.00206286 prot_G00735 => Nicotinamide adenine dinucleotide - reduced + Oxaloacetate + H+, proton in the chloroplast. (S)-malate:NAD+ oxidoreductase (EC 1.1.1.37), encoded by ATTanz_1_3G43450.
- Nicotinamide adenine dinucleotide - reduced + H+, proton + 3-Phospho-D-glyceroyl phosphate + 0.140667 prot_G00090 => Orthophosphate + Glyceraldehyde 3-phosphate + Nicotinamide adenine dinucleotide in the chloroplast. D-glyceraldehyde-3-phosphate:NAD+ oxidoreductase (phosphorylating) (reversible) (EC 1.2.1.12, 1.2.1.59), encoded by ATTanz_1_1G24980.
- Glyceraldehyde 3-phosphate + 0.00227774 prot_G00505 => glycerone phosphate in the chloroplast. D-glyceraldehyde-3-phosphate aldose-ketose-isomerase (EC 5.3.1.1), encoded by ATTanz_1_2G21350.
- glycerone phosphate + 0.00711163 prot_G00505 => Glyceraldehyde 3-phosphate in the chloroplast. D-glyceraldehyde-3-phosphate aldose-ketose-isomerase (reversible) (EC 5.3.1.1), encoded by ATTanz_1_2G21350.
- Orthophosphate + Glyceraldehyde 3-phosphate + Nicotinamide adenine dinucleotide + 0.0862292 prot_G00090 => Nicotinamide adenine dinucleotide - reduced + H+, proton + 3-Phospho-D-glyceroyl phosphate in the chloroplast. D-glyceraldehyde-3-phosphate:NAD+ oxidoreductase (phosphorylating) (EC 1.2.1.12, 1.2.1.59), encoded by ATTanz_1_1G24980.
- Nicotinamide adenine dinucleotide - reduced + H+, proton + 3-Phospho-D-glyceroyl phosphate + 0.140475 prot_G00332 => Orthophosphate + Glyceraldehyde 3-phosphate + Nicotinamide adenine dinucleotide in the chloroplast. D-glyceraldehyde-3-phosphate:NAD+ oxidoreductase (phosphorylating) (reversible) (EC 1.2.1.12, 1.2.1.59), encoded by ATTanz_1_1G71110.
- Orthophosphate + Glyceraldehyde 3-phosphate + Nicotinamide adenine dinucleotide + 0.0861111 prot_G00332 => Nicotinamide adenine dinucleotide - reduced + H+, proton + 3-Phospho-D-glyceroyl phosphate in the chloroplast. D-glyceraldehyde-3-phosphate:NAD+ oxidoreductase (phosphorylating) (EC 1.2.1.12, 1.2.1.59), encoded by ATTanz_1_1G71110.
- 4 H+, proton + glycerone phosphate + Glyceraldehyde 3-phosphate + 1.22625 prot_G00619 => Fructose 1,6-bisphosphate in the chloroplast. D-fructose-1,6-bisphosphate D-glyceraldehyde-3-phosphate-lyase (glycerone-phosphate-forming) (reversible) (EC 4.1.2.13), encoded by ATTanz_1_2G10470.
- Fructose 1,6-bisphosphate + 0.152093 prot_G00619 => 4 H+, proton + glycerone phosphate + Glyceraldehyde 3-phosphate in the chloroplast. D-fructose-1,6-bisphosphate D-glyceraldehyde-3-phosphate-lyase (glycerone-phosphate-forming) (EC 4.1.2.13), encoded by ATTanz_1_2G10470.
- 4 H+, proton + glycerone phosphate + Glyceraldehyde 3-phosphate + 1.2401 prot_G00455 => Fructose 1,6-bisphosphate in the chloroplast. D-fructose-1,6-bisphosphate D-glyceraldehyde-3-phosphate-lyase (glycerone-phosphate-forming) (reversible) (EC 4.1.2.13), encoded by ATTanz_1_2G21500.
- Fructose 1,6-bisphosphate + 0.153811 prot_G00455 => 4 H+, proton + glycerone phosphate + Glyceraldehyde 3-phosphate in the chloroplast. D-fructose-1,6-bisphosphate D-glyceraldehyde-3-phosphate-lyase (glycerone-phosphate-forming) (EC 4.1.2.13), encoded by ATTanz_1_2G21500.
- 4 H+, proton + glycerone phosphate + Glyceraldehyde 3-phosphate + 1.24274 prot_G01192 => Fructose 1,6-bisphosphate in the chloroplast. D-fructose-1,6-bisphosphate D-glyceraldehyde-3-phosphate-lyase (glycerone-phosphate-forming) (reversible) (EC 4.1.2.13), encoded by ATTanz_1_4G46070.
- Fructose 1,6-bisphosphate + 0.154139 prot_G01192 => 4 H+, proton + glycerone phosphate + Glyceraldehyde 3-phosphate in the chloroplast. D-fructose-1,6-bisphosphate D-glyceraldehyde-3-phosphate-lyase (glycerone-phosphate-forming) (EC 4.1.2.13), encoded by ATTanz_1_4G46070.
- Adenosine 5-diphosphate + 3-Phospho-D-glyceroyl phosphate + 0.00436532 prot_G00077 => Adenosine 5-triphosphate + 3-Phosphoglycerate in the chloroplast. ATP:3-phospho-D-glycerate 1-phosphotransferase (reversible) (EC 2.7.2.3), encoded by ATTanz_1_1G50360.
- Adenosine 5-triphosphate + 3-Phosphoglycerate + 0.135701 prot_G00077 => Adenosine 5-diphosphate + 3-Phospho-D-glyceroyl phosphate in the chloroplast. ATP:3-phospho-D-glycerate 1-phosphotransferase (EC 2.7.2.3), encoded by ATTanz_1_1G50360.
- Adenosine 5-diphosphate + 3-Phospho-D-glyceroyl phosphate + 0.00436922 prot_G00716 => Adenosine 5-triphosphate + 3-Phosphoglycerate in the chloroplast. ATP:3-phospho-D-glycerate 1-phosphotransferase (reversible) (EC 2.7.2.3), encoded by ATTanz_1_3G21580.
- Adenosine 5-triphosphate + 3-Phosphoglycerate + 0.135823 prot_G00716 => Adenosine 5-diphosphate + 3-Phospho-D-glyceroyl phosphate in the chloroplast. ATP:3-phospho-D-glycerate 1-phosphotransferase (EC 2.7.2.3), encoded by ATTanz_1_3G21580.
- 3-Phosphoglycerate + 0.0163868 prot_G00140 => 2-Phosphoglycerate in the chloroplast. D-phosphoglycerate 2,3-phosphomutase (reversible) (EC 5.4.2.11, 5.4.2.12), encoded by ATTanz_1_1G30420.
- 2-Phosphoglycerate + 0.00271406 prot_G00140 => 3-Phosphoglycerate in the chloroplast. D-phosphoglycerate 2,3-phosphomutase (EC 5.4.2.11, 5.4.2.12), encoded by ATTanz_1_1G30420.
- 3-Phosphoglycerate + 0.016358 prot_G00324 => 2-Phosphoglycerate in the chloroplast. D-phosphoglycerate 2,3-phosphomutase (reversible) (EC 5.4.2.11, 5.4.2.12), encoded by ATTanz_1_1G69650.
- 2-Phosphoglycerate + 0.00270929 prot_G00324 => 3-Phosphoglycerate in the chloroplast. D-phosphoglycerate 2,3-phosphomutase (EC 5.4.2.11, 5.4.2.12), encoded by ATTanz_1_1G69650.
- D-Fructose 6-phosphate + 0.0239509 prot_G01028 => alpha-D-Glucose 6-phosphate in the chloroplast. alpha-D-Glucose 6-phosphate ketol-isomerase (reversible) (EC 5.3.1.9), encoded by ATTanz_1_4G31590.
- alpha-D-Glucose 6-phosphate + 0.00467509 prot_G01028 => D-Fructose 6-phosphate in the chloroplast. alpha-D-Glucose 6-phosphate ketol-isomerase (EC 5.3.1.9), encoded by ATTanz_1_4G31590.

Genes: ATTanz_1_3G43450, ATTanz_1_1G65910, ATTanz_1_3G49720, ATTanz_1_2G21350, ATTanz_1_1G24980, ATTanz_1_1G71110, ATTanz_1_2G10470, ATTanz_1_2G21500, ATTanz_1_4G46070, ATTanz_1_1G50360, ATTanz_1_3G21580, ATTanz_1_1G30420, ATTanz_1_1G69650, ATTanz_1_4G31590